MetaCyc:pyrimidine deoxyribonucleotide phosphorylation in an organism or community that the file does not name
Subsystem of Model Exported from COBRA Toolbox (emilpaulitz/PCM), a genome-scale metabolic model of an organism or community that the file does not name. It holds 3 reactions and 3 genes.

1. ATP:dCDP phosphotransferase (R02326), EC 2.7.4.6
   Adenosine 5-triphosphate + H+, proton + dCDP <-> Adenosine 5-diphosphate + dCTP  (chloroplast)
   Genes: At4g11010 or At4g23900 or At5g63310

2. ATP:dTDP phosphotransferase (R02093), EC 2.7.4.6
   Adenosine 5-triphosphate + H+, proton + dTDP <-> Adenosine 5-diphosphate + dTTP  (chloroplast)
   Genes: At4g11010 or At4g23900 or At5g63310

3. ATP:dTMP phosphotransferase (R02094), EC 2.7.4.12, 2.7.4.9
   Adenosine 5-triphosphate + H+, proton + dTMP -> Adenosine 5-diphosphate + dTDP  (chloroplast)
   Note: Imported from aragem model, gpr from Uniprot

Genes: At4g11010, At4g23900, At5g63310